Flavonoid, isoflavonoid, and polyphenol metabolism in Helicobacter pylori GAM265BSii
Subsystem of AGORA2 Helicobacter pylori GAM265BSii, a genome-scale metabolic model of Helicobacter pylori GAM265BSii, version 2.01. It holds 12 reactions and 7 genes.
Reactions are grouped by the subsystem they have in other AGORA2 strains.

reaction | equation | compartment | EC | gene rule | PMID
hydroxycinnamoyl-CoA:anthocyanidin 3,5-diglucoside 5-O-glucoside-6-O-hydroxycinnamoyltransferase | Caffeoyl-CoA + Pelargonidin 3,5-di-beta-D-glucoside ⇌ CoA + H+ + Pelargonidin 3-glucoside 5-caffeoylglucoside | cytoplasm | - | HMPREF1421_RS07525 | -
hydroxycinnamoyl-CoA:anthocyanidin 3,5-diglucoside 5-O-glucoside-6-O-hydroxycinnamoyltransferase | Caffeoyl-CoA + Delphinidin 3,5-diglucoside ⇌ CoA + Delphinidin 3-glucoside 5-caffoyl-glucoside + H+ | cytoplasm | - | HMPREF1421_RS07525 | -
hydroxycinnamoyl-CoA:anthocyanidin 3,5-diglucoside 5-O-glucoside-6-O-hydroxycinnamoyltransferase | 4-coumaroyl-CoA(4-) + Pelargonidin 3,5-di-beta-D-glucoside ⇌ Pelargonidin 3-O-beta-D-glucoside 5-O-(6-coumaroyl-beta-D-glucoside) + CoA | cytoplasm | - | HMPREF1421_RS07525 | -
hydroxycinnamoyl-CoA:anthocyanidin 3,5-diglucoside 5-O-glucoside-6-O-hydroxycinnamoyltransferase | 4-coumaroyl-CoA(4-) + Delphinidin 3,5-diglucoside ⇌ Delphinidin 3-O-beta-D-glucoside 5-O-(6-coumaroyl-beta-D-glucoside) + CoA | cytoplasm | - | HMPREF1421_RS07525 | -
hydroxycinnamoyl-CoA:anthocyanidin 3,5-diglucoside 5-O-glucoside-6-O-hydroxycinnamoyltransferase | Caffeoyl-CoA + Cyanin ⇌ Cyanidin 3-glucoside 5-caffeoylglucoside + CoA + H+ | cytoplasm | - | HMPREF1421_RS07525 | -
hydroxycinnamoyl-CoA:anthocyanidin 3,5-diglucoside 5-O-glucoside-6-O-hydroxycinnamoyltransferase | 4-coumaroyl-CoA(4-) + Cyanin ⇌ Cyanidin 3-O-beta-D-glucoside 5-O-(6-coumaroyl-beta-D-glucoside) + CoA | cytoplasm | - | HMPREF1421_RS07525 | -
Malonyl-CoA:anthranilate N-malonyltransferase | anthranilate + Malonyl-CoA ⇌ CoA + N-Malonylanthranilate | cytoplasm | - | HMPREF1421_RS07690 | -
S-adenosyl-L-methionine:16-methoxy-2,3-dihydro-3-hydroxytabersonine N-methyltransferase | 16-Methoxy-2,3-dihydro-3-hydroxytabersonine + S-Adenosyl-L-methionine ⇌ S-Adenosyl-L-homocysteine + Deacetoxyvindoline + H+ | cytoplasm | - | HMPREF1421_RS07010 or WP_000062737.1 | -
S-Adenosyl-L-methionine:5,7,4-trihydroxyflavone 4-O-methyltransferase | S-Adenosyl-L-methionine + Apigenin ⇌ Acacetin + S-Adenosyl-L-homocysteine + H+ | cytoplasm | - | HMPREF1421_RS06335 | -
(R)-mandelate:NAD+ 2-oxidoreductase | NAD+ + (R)-Mandelate ⇌ Benzoylformate + H+ + NADH | cytoplasm | - | HMPREF1421_RS08670 or WP_001958526.1 | -
(R)-(+)-Citronellal:NAD+ Oxidoreductase | H2O + NAD+ + (R)-(+)-Citronellal ⇌ Citronellate + 2 H+ + NADH | cytoplasm | - | WP_001958526.1 or HMPREF1421_RS08670 | -
(S)-(-)-Citronellal:NAD+ Oxidoreductase | H2O + NAD+ + (S)-3,7-Dimethyloct-6-enal ⇌ Citronellate + 2 H+ + NADH | cytoplasm | - | HMPREF1421_RS08670 or WP_001958526.1 | -

Genes: HMPREF1421_RS07525, HMPREF1421_RS07690, HMPREF1421_RS07010, WP_000062737.1, HMPREF1421_RS08670, WP_001958526.1, HMPREF1421_RS06335